AGORA2 Streptococcus agalactiae MRI Z1 201: Reactions with no subsystem
Organism: Streptococcus agalactiae MRI Z1 201
14 reactions and 18 genes.

reaction | equation | compartment | EC | gene rule | PMID
ATPS4: ATP synthase (four protons for one ATP) | ADP [cytosol] + 4 H+ [extracellular space] + phosphate [cytosol] => ATP [cytosol] + H2O [cytosol] + 3 H+ [cytosol] | several | 3.6.3.14 | SAG0114_RS0101665 and SAG0114_RS0101670 and unknown genes and SAG0114_RS0101655 and (QOR44_RS04140 [WP_000068053.1] or SAG0114_RS0101675) and SAG0114_RS0101660 and unknown gene | -
CYTBD: cytochrome oxidase bd (ubiquinol-8: 2 protons) | 2 H+ [cytosol] + 0.5 O2 [cytosol] + Ubiquinol-8 [cytosol] => H2O [cytosol] + 2 H+ [extracellular space] + Ubiquinone-8 [cytosol] | several | 1.10.3.14 | 1154838.3.1195.peg or 1154838.3.1196.peg | -
FLVRx: flavin reductase (NAD) | H+ + NADH + Riboflavin => NAD+ + Reduced riboflavin | cytosol | 1.5.1.36, 1.5.1.41 | SAG0114_RS0104335 | -
FRDOr: ferredoxin oxidoreductase | Reduced ferredoxin + NADP+ <=> Oxidized ferredoxin + H+ + NADPH | cytosol | 1.18.1.2 | WP_001044158.1 | -
HYD1: hydrogenase (ubiquinone-8: 2 protons) | Hydrogen [cytosol] + 2 H+ [cytosol] + Ubiquinone-8 [cytosol] => 2 H+ [extracellular space] + Ubiquinol-8 [cytosol] | several | 1.12.99.6 | unknown genes and (SAG0114_RS0106090 or WP_000151500.1) and unknown genes | -
NADH5: NADH dehydrogenase (ubiquinone-8 ) | H+ + NADH + Ubiquinone-8 => NAD+ + Ubiquinol-8 | cytosol | 1.6.5.3 | QOR44_RS02615 [WP_000367664.1] or SAG0114_RS0106095 or SAG0114_RS0101135 or WP_000659000.1 | -
NADH6: NADH dehydrogenase (ubiquinone-8 & 3.5 protons) | 4.5 H+ [cytosol] + NADH [cytosol] + Ubiquinone-8 [cytosol] => 3.5 H+ [extracellular space] + NAD+ [cytosol] + Ubiquinol-8 [cytosol] | several | 1.6.5.3 | nox [WP_000036813.1] | -
NADH8: NADH dehydrogenase (demethylmenaquinone-8 & 2.8 protons) | 2-Demethylmenaquinone 8 [cytosol] + 3.8 H+ [cytosol] + NADH [cytosol] => 2-Demethylmenaquinol 8 [cytosol] + 2.8 H+ [extracellular space] + NAD+ [cytosol] | several | 1.6.5.3 | nox [WP_000036813.1] | -
NADH9: NADH dehydrogenase (demethylmenaquinone-8 & 0 protons) | 2-Demethylmenaquinone 8 + H+ + NADH => 2-Demethylmenaquinol 8 + NAD+ | cytosol | 1.6.5.3 | WP_000659000.1 or QOR44_RS02615 [WP_000367664.1] or SAG0114_RS0106095 or SAG0114_RS0101135 | -
SNG3PQOR: sn-glycerol 3-phosphate:quinone oxidoreductase | Glycerol 3-phosphate + Chinone <=> Dihydroxyacetone phosphate + Hydroquinone | cytosol | - | WP_000166109.1 | -
CYTBD2: cytochrome oxidase bd (menaquinol-8: 2 protons) | 2 H+ [cytosol] + Menaquinol 8 [cytosol] + 0.5 O2 [cytosol] => H2O [cytosol] + 2 H+ [extracellular space] + Menaquinone 8 [cytosol] | several | 1.10.3.12 | 1154838.3.1195.peg or 1154838.3.1196.peg | -
NADH10: NADH dehydrogenase (menaquinone-8 & 0 protons) | H+ + Menaquinone 8 + NADH => Menaquinol 8 + NAD+ | cytosol | 1.6.5.3 | WP_000659000.1 or SAG0114_RS0101135 or SAG0114_RS0106095 or QOR44_RS02615 [WP_000367664.1] | -
NADH7: NADH dehydrogenase (menaquinone-8 & 2 protons) | 3 H+ [cytosol] + Menaquinone 8 [cytosol] + NADH [cytosol] => 2 H+ [extracellular space] + Menaquinol 8 [cytosol] + NAD+ [cytosol] | several | 1.6.5.3 | nox [WP_000036813.1] | -
bio1 | 0.0079397 10-Formyltetrahydrofolate + 0.0079397 2-Demethylmenaquinone 8 + 0.0079397 5-Methyltetrahydrofolate + 0.0079397 acyl carrier protein + 0.0018061 Peptidoglycan polymer (n subunits) + 0.0079397 Adenosylcobalamin + 0.0018061 Anteisoheptadecanoyllipoteichoic acid (n=24), linked, unsubstituted + 0.0018061 Anteisoheptadecanoyllipoteichoic acid (n=24), linked, N-acetyl-D-glucosamine + 0.0018061 Anteisoheptadecanoyllipoteichoic acid (n=24), linked, D-alanine substituted + 0.0018061 Anteisoheptadecanoyllipoteichoic acid (n=24), linked, glucose substituted + 0.26756 L-alanine + 0.0079397 S-Adenosyl-L-methionine + 0.1934 L-arginine + 0.14833 L-asparagine + 0.14833 L-aspartate + 41.2914 ATP + 0.0079397 calcium(2+) + 0.0079397 Chloride + 0.0085871 cardiolipin (tetraoctadecanoyl, n-C18:0) + 0.0085871 cardiolipin (14-methyl-hexadecanoyl, anteiso-C17) + 0.0085871 cardiolipin (15-methyl-hexadecanoyl, iso-C17) + 0.0079397 CoA + 0.0079397 Co2+ + 0.026124 CTP + 0.0079397 Cu2+ + 0.056954 L-cysteine + 0.017363 dATP + 0.0095146 dCTP + 0.0095146 dGTP + DNA replication + 0.017363 dTTP + 0.0079397 FAD + 0.0079397 Fe2+ + 0.0079397 Fe3+ + 0.261 L-glutamine + 0.261 L-glutamate + 0.40933 Glycine + 0.0018061 glycerol teichoic acid (n=45), linked, unsubstituted + 0.0018061 glycerol teichoic acid (n=45), linked, D-ala substituted + 0.0018061 glycerol teichoic acid (n=45), linked, glucose substituted + 0.0079397 Reduced glutathione + 0.042403 GTP + 41.257 H+ + 0.081948 L-histidine + 0.0018061 Isoheptadecanoyllipoteichoic acid (n=24), linked, unsubstituted + 0.0018061 Isoheptadecanoyllipoteichoic acid (n=24), linked, N-acetyl-D-glucosamine + 0.0018061 Isoheptadecanoyllipoteichoic acid (n=24), linked, D-alanine substituted + 0.0018061 Isoheptadecanoyllipoteichoic acid (n=24), linked, glucose substituted + 0.27043 L-isoleucine + 0.0079397 potassium + 0.34746 L-leucine + 0.3237 L-lysine + 0.1135 L-methionine + 0.0079397 magnesium + 0.0079397 Mn2+ + 0.0079397 Menaquinone 8 + 0.0079397 NAD+ + 0.0079397 NADP+ + 0.0085871 phosphatidylethanolamine (dioctadecanoyl, n-C18:0) + 0.0085871 Phosphatidylethanolamine (14-methyl-hexadecanoyl, anteiso-C17) + 0.0085871 Phosphatidylethanolamine (15-methyl-hexadecanoyl, iso-C17) + 0.0085871 Phosphatidylglycerol (dioctadecanoyl, n-C18:0) + 0.0085871 Phosphatidylglycerol (14-methyl-hexadecanoyl, anteiso-C17) + 0.0085871 Phosphatidylglycerol (15-methyl-hexadecanoyl, iso-C17) + 0.17619 L-phenylalanine + 0.0079397 Protoheme + 0.16103 L-proline + Protein biosynthesis + 0.0079397 Putrescine + 0.0079397 Pyridoxal 5-phosphate + 0.0079397 Ubiquinone-8 + 0.0079397 Riboflavin + RNA transcription + 0.21675 L-serine + 0.0079397 Siroheme + 0.0079397 sulfate + 0.0079397 Spermidine + 0.0018061 Stearoyllipoteichoic acid (n=24), linked, unsubstituted + 0.0018061 Stearoyllipoteichoic acid (n=24), linked, N-acetyl-D-glucosamine + 0.0018061 Stearoyllipoteichoic acid (n=24), linked, D-alanine substituted + 0.0018061 Stearoyllipoteichoic acid (n=24), linked, glucose substituted + 0.0018061 minor teichoic acid (acetylgalactosamine glucose phosphate, n=30) + 0.0079397 5,6,7,8-Tetrahydrofolate + 0.0079397 Thiamine diphosphate + 0.18684 L-threonine + 0.054496 L-tryptophan + 0.11104 L-tyrosine + 0.0018061 Undecaprenyl diphosphate + 0.028225 UTP + 0.30772 L-valine + 0.0079397 Zinc => 0.0072242 Peptidoglycan polymer (n-1 subunits) + 41.257 ADP + 0.0079397 apoprotein + Produced biomass + 0.0079397 Cobinamide + 0.0079397 5,6-Dimethylbenzimidazole + 45.354 H2O + 41.2491 phosphate + 0.1849 Diphosphate | cytosol | - | - | -

Genes: SAG0114_RS0101665, SAG0114_RS0101670, SAG0114_RS0101655, QOR44_RS04140, SAG0114_RS0101675, SAG0114_RS0101660, 1154838.3.1195.peg, 1154838.3.1196.peg, SAG0114_RS0104335, WP_001044158.1, SAG0114_RS0106090, WP_000151500.1, WP_000659000.1, SAG0114_RS0101135, SAG0114_RS0106095, QOR44_RS02615, nox, WP_000166109.1